A KEGG organism pathway
Organism: Streptococcus mutans LJ23 (serotype k) (Prokaryotes > Bacteria > Bacilli > Streptococcus)
Derived from the reference map by orthology, which does not show that the pathway is active here.

Genes
  atpD (SMULJ23_0590): F0F1 membrane-bound proton-translocating ATPase subunit alpha [K02111; EC 7.1.2.2, 7.2.2.1]
  atpB (SMULJ23_0592): F0F1 membrane-bound proton-translocating ATPase subunit beta [K02112; EC 7.1.2.2, 7.2.2.1]
  atpC (SMULJ23_0591): F0F1 ATP synthase subunit gamma [K02115]
  atpE (SMULJ23_0589): F0F1 ATP synthase subunit delta [K02113]
  atpC (SMULJ23_0593): F0F1 ATP synthase subunit epsilon [K02114]
  atpG (SMULJ23_0587): F0F1 ATP synthase subunit A [K02108]
  atpF (SMULJ23_0588): F0F1 ATP synthase subunit B [K02109]
  atpH (SMULJ23_0586): F0F1 ATP synthase subunit C [K02110]
  ppaC (SMULJ23_0448): putative manganese-dependent inorganic pyrophosphatase [K15986; EC 3.6.1.1]

Name of this pathway: Oxidative phosphorylation - Streptococcus mutans LJ23 (serotype k)
KEGG pathway smj00190
Class: Metabolism > Energy metabolism

Modules complete in this genome
  F-type ATPase, prokaryotes and chloroplasts (M00157)
